One subsystem of AGORA2 Escherichia albertii TW11588, a genome-scale metabolic model of Escherichia albertii TW11588, version 2.01: 25 reactions and 26 genes.

reaction | equation | compartment | EC | gene rule | PMID
Deoxyribokinase | ATP + 2-deoxy-D-ribose => 2-deoxy-D-ribose 5-phosphate(2-) + ADP + H+ | cytosol | 2.7.1.15 | ESO_RS0114765 or ESO_RS0117550 | -
2-Deoxy-D-ribose-5-phosphate acetaldehyde-lyase | 2-deoxy-D-ribose 5-phosphate(2-) <=> Acetaldehyde + Glyceraldehyde 3-phosphate | cytosol | 4.1.2.4 | ESO_RS0106740 | -
2-dehydro-3-deoxy-D-gluconate-6-phosphate | 2-Dehydro-3-deoxy-D-gluconate 6-phosphate <=> Glyceraldehyde 3-phosphate + Pyruvate | cytosol | 4.1.2.14 | 754333.3.1767_1.peg | -
Transaldolase | Glyceraldehyde 3-phosphate + Sedoheptulose 7-phosphate <=> D-Erythrose 4-phosphate + D-Fructose 6-phosphate | cytosol | 2.2.1.2 | 754333.3.1418_41.peg or 754333.3.392_41.peg or 754333.3.393_41.peg | -
Sedoheptulose 1,7-bisphosphate D-glyceraldehyde-3-phosphate-lyase | Sedoheptulose 1,7-bisphosphate <=> Dihydroxyacetone phosphate + D-Erythrose 4-phosphate | cytosol | 4.1.2.13 | ESO_RS0114235 | -
Transketolase | D-Erythrose 4-phosphate + D-xylulose 5-phosphate(2-) <=> D-Fructose 6-phosphate + Glyceraldehyde 3-phosphate | cytosol | 2.2.1.1 | 754333.3.3827_42.peg or 754333.3.391_42.peg | -
Transketolase | alpha-D-Ribose 5-phosphate + D-xylulose 5-phosphate(2-) <=> Glyceraldehyde 3-phosphate + Sedoheptulose 7-phosphate | cytosol | 2.2.1.1 | 754333.3.3827_42.peg or 754333.3.391_42.peg | -
ATPSedoheptulose 7-phosphate 1-phosphotransferase | ATP + Sedoheptulose 7-phosphate => ADP + H+ + Sedoheptulose 1,7-bisphosphate | cytosol | 2.7.1.11 | ESO_RS0105255 | -
2-Deoxy-D-Ribose 1-Phosphate 1, 5-Phosphomutase Ec:5.4.2.7 | 2-Deoxy-D-ribose 1-phosphate <=> 2-deoxy-D-ribose 5-phosphate(2-) | cytosol | 5.4.2.7 | ESO_RS0106730 | -
glucose 6-phosphate dehydrogenase | D-Glucose 6-phosphate + NADP+ => 6-phospho-D-glucono-1,5-lactone + H+ + NADPH | cytosol | - | ESO_RS0108225 | -
6-Phosphogluconolactonase | 6-phospho-D-glucono-1,5-lactone + H2O => 6-Phospho-D-gluconate + H+ | cytosol | 3.1.1.31 | 754333.3.3310_32.peg | -
6-phosphogluconate dehydratase | 6-Phospho-D-gluconate => 2-Dehydro-3-deoxy-D-gluconate 6-phosphate + H2O | cytosol | 4.2.1.12 | 754333.3.1765_2.peg or 754333.3.1766_2.peg | -
Phosphogluconate Dehydrogenase | 6-Phospho-D-gluconate + NADP+ => CO2 + NADPH + D-ribulose 5-phosphate(2-) | cytosol | 1.1.1.351, 1.1.1.44 | 754333.3.2947_18.peg or 754333.3.2948_18.peg | -
Ribulose 5-Phosphate 3-Epimerase | D-ribulose 5-phosphate(2-) <=> D-xylulose 5-phosphate(2-) | cytosol | 5.1.3.1 | ESO_RS0120690 | -
Ribose-5-Phosphate Isomerase | alpha-D-Ribose 5-phosphate <=> D-ribulose 5-phosphate(2-) | cytosol | 5.3.1.6 | 754333.3.3853_39.peg or 754333.3.3854_39.peg | -
Glucose dehydrogenase (ubiquinone-8 as acceptor), periplasmatic | D-glucose [periplasm] + H2O [periplasm] + Ubiquinone-8 [cytosol] => D-gluconate [periplasm] + H+ [periplasm] + Ubiquinol-8 [cytosol] | several | - | - | -
gluconokinase | ATP + D-gluconate => 6-Phospho-D-gluconate + ADP + H+ | cytosol | 2.7.1.12 | ESO_RS0120940 | -
beta-D-Glucose:quinone 1-oxoreductase (menaquinone) | beta D-glucose + Menaquinone 8 <=> Gluconolactone + Menaquinol 8 | cytosol | - | 754333.3.1301_17.peg | -
beta-D-Glucose:quinone 1-oxoreductase (ubiquinone), irreversible | beta D-glucose + Ubiquinone-8 => Gluconolactone + Ubiquinol-8 | cytosol | - | 754333.3.1301_17.peg | -
Phosphopentomutase | alpha-D-Ribose 1-phosphate <=> alpha-D-Ribose 5-phosphate | cytosol | 5.4.2.-, 5.4.2.2, 5.4.2.7 | ESO_RS0106730 | -
Phosphoribosylpyrophosphate Synthetase | ATP + alpha-D-Ribose 5-phosphate <=> AMP + H+ + 5-Phospho-alpha-D-ribose 1-diphosphate | cytosol | 2.7.6.1 | ESO_RS0113195 | -
Ribokinase | ATP + D-ribose => ADP + H+ + alpha-D-Ribose 5-phosphate | cytosol | 2.7.1.15 | ESO_RS0114765 or ESO_RS0117550 | -
D-Ribulokinase | ATP + D-ribulose => ADP + H+ + D-ribulose 5-phosphate(2-) | cytosol | 2.7.1.47 | ESO_RS0106360 | -
L-ribulokinase (L-ribulose) | ATP + L-Ribulose => ADP + H+ + L-Ribulose 5-phosphate | cytosol | 2.7.1.16 | ESO_RS0106360 | -
Xylulokinase | ATP + D-xylulose => ADP + H+ + D-xylulose 5-phosphate(2-) | cytosol | 2.7.1.17 | ESO_RS0103970 | -

Genes: ESO_RS0114765, ESO_RS0117550, ESO_RS0106740, 754333.3.1767_1.peg, 754333.3.1765_2.peg, 754333.3.1766_2.peg, ESO_RS0114235, ESO_RS0108225, 754333.3.2947_18.peg, 754333.3.2948_18.peg, ESO_RS0120940, 754333.3.1301_17.peg, ESO_RS0105255, 754333.3.3310_32.peg, ESO_RS0106730, ESO_RS0113195, ESO_RS0106360, ESO_RS0120690, 754333.3.3853_39.peg, 754333.3.3854_39.peg, 754333.3.1418_41.peg, 754333.3.392_41.peg, 754333.3.393_41.peg, 754333.3.3827_42.peg, 754333.3.391_42.peg, ESO_RS0103970

Subsystem: Pentose phosphate pathway